AGORA2 Acinetobacter calcoaceticus ANC 3680: genome-scale metabolic model of Acinetobacter calcoaceticus ANC 3680 (version 2.01)
AGORA2 reconstructs the metabolism of human-associated microbes: drafts from KBase/ModelSEED refined with the DEMETER pipeline (Heinken et al. 2023, PMID 36658342).

The model has 1930 reactions, 1868 metabolites and 1167 genes. Metabolites by compartment: cytosol 1582, extracellular space 143, periplasm 143.

Subsystems (reactions, genes):
- Transport, periplasmatic: 312, 0
- Glycerophospholipid metabolism: 192, 57
- Exchange/demand reaction: 158, 111
- Fatty acid synthesis: 136, 39
- Nucleotide interconversion: 66, 51
- Xenobiotics metabolism: 45, 44
- Valine, leucine, and isoleucine metabolism: 39, 63
- Cell wall biosynthesis: 38, 31
- Arginine and proline metabolism: 37, 61
- Folate metabolism: 30, 30
- Lipopolysaccharide biosynthesis: 30, 19
- Glycolysis/gluconeogenesis: 29, 44
- Methionine and cysteine metabolism: 26, 35
- Flavonoid, isoflavonoid, and polyphenol metabolism: 24, 25
- Glycine, serine, alanine, and threonine metabolism: 23, 39
- NAD metabolism: 23, 29
- Ubiquinone and other terpenoid-quinone biosynthesis: 22, 11
- Citric acid cycle: 22, 28
- Reactions with no subsystem: 21, 17
- Phenylalanine metabolism: 21, 36
- Pentose phosphate pathway: 21, 22
- Pyruvate metabolism: 19, 36
- Fatty acid oxidation: 19, 24
- Histidine metabolism: 19, 32
- Peptide metabolism: 18, 7
- Tryptophan metabolism: 17, 35
- Aminosugar metabolism: 17, 21
- Terpenoid backbone biosynthesis: 17, 15
- Lysine metabolism: 16, 25
- Biotin metabolism: 15, 8
- Purine catabolism: 15, 24
- Benzoate degradation: 14, 25
- Propanoate metabolism: 14, 29
- Tyrosine metabolism: 14, 27
- Butanoate metabolism: 14, 30
- Vitamin B6 metabolism: 14, 15
- Miscellaneous: 14, 24
- Sulfur metabolism: 14, 27
- Thiamine metabolism: 14, 17
- Pyrimidine catabolism: 13, 13
- Glutamate metabolism: 13, 17
- Vitamin B12 metabolism: 13, 7
- Alanine and aspartate metabolism: 13, 27
- Vitamin B2 metabolism: 13, 18
- Pentose and glucuronate interconversions: 12, 16
- CoA synthesis: 12, 11
- Glutathione metabolism: 12, 20
- Fructose and mannose metabolism: 12, 18
- Purine synthesis: 12, 14
- Glyoxylate and dicarboxylate metabolism: 12, 23
- Beta-alanine metabolism: 11, 20
- Urea cycle: 10, 15
- Pyrimidine synthesis: 9, 18
- Heme synthesis: 9, 8
- Inositol phosphate metabolism: 8, 12
- Nitrogen metabolism: 7, 5
- Vitamin A metabolism: 7, 11
- Ascorbate and aldarate metabolism: 6, 7
- Drug metabolism: 6, 2
- Others: 6, 11
- Fluorobenzoate degradation: 5, 3
- Nucleotide sugar metabolism: 5, 7
- Cholesterol metabolism: 5, 4
- Naphthalene degradation: 5, 5
- Unassigned: 5, 5
- Aminobenzoate degradation: 4, 6
- N-glycan degradation: 4, 4
- Atrazine degradation: 4, 5
- Phenylpropanoid biosynthesis: 4, 2
- Galactose metabolism: 4, 8
- Methane metabolism: 4, 2
- O-glycan degradation: 4, 1
- Zeatin biosynthesis: 3, 3
- Tetrahydrobiopterin metabolism: 3, 3
- Nucleotide salvage pathway: 3, 3
- Sphingolipid metabolism: 3, 1
- Bile acid synthesis: 3, 9
- Fatty acid biosynthesis: 3, 5
- Starch and sucrose metabolism: 3, 5
- ROS detoxification: 3, 8
- Biosynthesis of 12-, 14- and 16-membered macrolides: 2, 1
- Polycyclic aromatic hydrocarbon degradation: 2, 2
- Toluene degradation: 2, 6
- Carbon fixation pathways in prokaryotes: 2, 12
- Steroid metabolism: 2, 6
- Bile acid metabolism: 2, 6
- Squalene and cholesterol synthesis: 2, 3
- Diterpenoid biosynthesis: 2, 2
- tRNA Charging: 2, 3
- Geraniol degradation: 2, 7
- Histone phosphorylation: 2, 6
- Limonene and pinene degradation: 2, 2
- Selenoamino acid metabolism: 2, 4
- Plant polysaccharide degradation: 1, 1
- C5-branched dibasic acid metabolism: 1, 2
- Diphthamide synthesis: 1, 1
- Arachidonic acid metabolism: 1, 4
- Biosynthesis of siderophore group nonribosomal peptides: 1, 3
- Transport, extracellular: 1, 1
- Alkaloid synthesis: 1, 1
- D-Arginine and D-ornithine metabolism: 1, 2
- Cyanoamino acid metabolism: 1, 4
- CoA catabolism: 1, 2
- Oxidative phosphorylation: 1, 1
- Taurine and hypotaurine metabolism: 1, 2